ecModel_batch (SysBioChalmers/EnzymeConstrained_humanModels): Leukotriene metabolism (part 2 of 5)
Organism: Homo sapiens
930 reactions and 113 genes.

188. (reversible) (No2)
   2.8935e-08 prot_P09211 [extracellular] + pmet_HMR_1122_REV [peroxisome] -> 12-keto-LTB4 [peroxisome] + GSH [peroxisome]
   Genes: GSTP1

189. (reversible) (No3)
   2.8935e-08 prot_Q99735 [extracellular] + pmet_HMR_1122_REV [peroxisome] -> 12-keto-LTB4 [peroxisome] + GSH [peroxisome]
   Genes: MGST2

190. (reversible) (No4)
   2.8935e-08 prot_O43708 [extracellular] + pmet_HMR_1122_REV [peroxisome] -> 12-keto-LTB4 [peroxisome] + GSH [peroxisome]
   Genes: GSTZ1

191. (reversible) (No5)
   2.8935e-08 prot_P09488 [extracellular] + pmet_HMR_1122_REV [peroxisome] -> 12-keto-LTB4 [peroxisome] + GSH [peroxisome]
   Genes: GSTM1

192. (reversible) (No6)
   2.8935e-08 prot_O14880 [extracellular] + pmet_HMR_1122_REV [peroxisome] -> 12-keto-LTB4 [peroxisome] + GSH [peroxisome]
   Genes: MGST3

193. (reversible) (No7)
   2.8935e-08 prot_P78417 [extracellular] + pmet_HMR_1122_REV [peroxisome] -> 12-keto-LTB4 [peroxisome] + GSH [peroxisome]
   Genes: GSTO1

194. (reversible) (No8)
   2.8935e-08 prot_Q03013 [extracellular] + pmet_HMR_1122_REV [peroxisome] -> 12-keto-LTB4 [peroxisome] + GSH [peroxisome]
   Genes: GSTM4

195. (reversible) (No9)
   2.8935e-08 prot_O15217 [extracellular] + pmet_HMR_1122_REV [peroxisome] -> 12-keto-LTB4 [peroxisome] + GSH [peroxisome]
   Genes: GSTA4

196. (reversible) (No10)
   2.8935e-08 prot_Q9Y2Q3 [extracellular] + pmet_HMR_1122_REV [peroxisome] -> 12-keto-LTB4 [peroxisome] + GSH [peroxisome]
   Genes: GSTK1

197. (reversible) (arm)
   12-oxo-c-LTB3 + H+ + NADPH -> pmet_HMR_1125_REV  (peroxisome)
   Genes: DHRS4 or CBR1 or CBR3

198. (reversible) (No1)
   1.5518e-06 prot_Q9BTZ2 [extracellular] + pmet_HMR_1125_REV [peroxisome] -> 10,11-dihydro-12R-hydroxy-LTC4 [peroxisome] + NADP+ [peroxisome]
   Genes: DHRS4

199. (arm)
   10,11-dihydro-12R-hydroxy-LTC4 + NADP+ -> pmet_HMR_1125  (peroxisome)
   Genes: DHRS4 or CBR1 or CBR3

200. (No1)
   1.1431e-06 prot_Q9BTZ2 [extracellular] + pmet_HMR_1125 [peroxisome] -> 12-oxo-c-LTB3 [peroxisome] + H+ [peroxisome] + NADPH [peroxisome]
   Genes: DHRS4

201. (No2)
   1.1431e-06 prot_P16152 [extracellular] + pmet_HMR_1125 [peroxisome] -> 12-oxo-c-LTB3 [peroxisome] + H+ [peroxisome] + NADPH [peroxisome]
   Genes: CBR1

202. (No3)
   1.1431e-06 prot_O75828 [extracellular] + pmet_HMR_1125 [peroxisome] -> 12-oxo-c-LTB3 [peroxisome] + H+ [peroxisome] + NADPH [peroxisome]
   Genes: CBR3

203. (reversible) (No2)
   1.5518e-06 prot_P16152 [extracellular] + pmet_HMR_1125_REV [peroxisome] -> 10,11-dihydro-12R-hydroxy-LTC4 [peroxisome] + NADP+ [peroxisome]
   Genes: CBR1

204. (reversible) (No3)
   1.5518e-06 prot_O75828 [extracellular] + pmet_HMR_1125_REV [peroxisome] -> 10,11-dihydro-12R-hydroxy-LTC4 [peroxisome] + NADP+ [peroxisome]
   Genes: CBR3

205. (No2)
   2.0276e-07 prot_P09211 [extracellular] + pmet_HMR_1122 [peroxisome] -> 12-oxo-c-LTB3 [peroxisome]
   Genes: GSTP1

206. (No3)
   2.0276e-07 prot_Q99735 [extracellular] + pmet_HMR_1122 [peroxisome] -> 12-oxo-c-LTB3 [peroxisome]
   Genes: MGST2

207. (No4)
   2.0276e-07 prot_O43708 [extracellular] + pmet_HMR_1122 [peroxisome] -> 12-oxo-c-LTB3 [peroxisome]
   Genes: GSTZ1

208. (No5)
   2.0276e-07 prot_P09488 [extracellular] + pmet_HMR_1122 [peroxisome] -> 12-oxo-c-LTB3 [peroxisome]
   Genes: GSTM1

209. (No6)
   2.0276e-07 prot_O14880 [extracellular] + pmet_HMR_1122 [peroxisome] -> 12-oxo-c-LTB3 [peroxisome]
   Genes: MGST3

210. (No7)
   2.0276e-07 prot_P78417 [extracellular] + pmet_HMR_1122 [peroxisome] -> 12-oxo-c-LTB3 [peroxisome]
   Genes: GSTO1

211. (No8)
   2.0276e-07 prot_Q03013 [extracellular] + pmet_HMR_1122 [peroxisome] -> 12-oxo-c-LTB3 [peroxisome]
   Genes: GSTM4

212. (No9)
   2.0276e-07 prot_O15217 [extracellular] + pmet_HMR_1122 [peroxisome] -> 12-oxo-c-LTB3 [peroxisome]
   Genes: GSTA4

213. (No10)
   2.0276e-07 prot_Q9Y2Q3 [extracellular] + pmet_HMR_1122 [peroxisome] -> 12-oxo-c-LTB3 [peroxisome]
   Genes: GSTK1

214. (No2)
   1.1431e-06 prot_P16152 [extracellular] + pmet_HMR_1105 [peroxisome] -> 12-keto-LTB4 [peroxisome] + H+ [peroxisome] + NADPH [peroxisome]
   Genes: CBR1

215. (No3)
   1.1431e-06 prot_O75828 [extracellular] + pmet_HMR_1105 [peroxisome] -> 12-keto-LTB4 [peroxisome] + H+ [peroxisome] + NADPH [peroxisome]
   Genes: CBR3

216. (arm)
   leukotriene B4 + NAD+ -> pmet_HMR_1106  (peroxisome)
   Genes: DHRS4 or CBR1 or CBR3

217. (No1)
   1.1292e-06 prot_Q9BTZ2 [extracellular] + pmet_HMR_1106 [peroxisome] -> 12-keto-LTB4 [peroxisome] + H+ [peroxisome] + NADH [peroxisome]
   Genes: DHRS4

218. (No2)
   1.1292e-06 prot_P16152 [extracellular] + pmet_HMR_1106 [peroxisome] -> 12-keto-LTB4 [peroxisome] + H+ [peroxisome] + NADH [peroxisome]
   Genes: CBR1

219. (No3)
   1.1292e-06 prot_O75828 [extracellular] + pmet_HMR_1106 [peroxisome] -> 12-keto-LTB4 [peroxisome] + H+ [peroxisome] + NADH [peroxisome]
   Genes: CBR3

220. (No1)
   H+ [mitochondria] + leukotriene B4 [mitochondria] + NADPH [mitochondria] + O2 [mitochondria] + 0.0006065 prot_Q9HBI6 [extracellular] -> 20-OH-LTB4 [mitochondria] + H2O [mitochondria] + NADP+ [mitochondria]
   Genes: CYP4F11

221. (No1)
   20-OH-LTB4 [mitochondria] + NAD+ [mitochondria] + 1.5288e-07 prot_P11766 [extracellular] -> 20-oxo-LTB4 [mitochondria] + H+ [mitochondria] + NADH [mitochondria]
   Genes: ADH5

222. (reversible) (No1)
   20-oxo-LTB4 [mitochondria] + H+ [mitochondria] + NADH [mitochondria] + 5.4466e-07 prot_P11766 [extracellular] -> 20-OH-LTB4 [mitochondria] + NAD+ [mitochondria]
   Genes: ADH5

223. (reversible) (arm)
   20-oxo-LTB4 + H2O + NAD+ -> pmet_HMR_1133_REV  (mitochondria)
   Genes: ALDH3A2 or ALDH1B1 or ALDH9A1

224. (reversible) (No1)
   7.9365e-05 prot_P51648 [extracellular] + pmet_HMR_1133_REV [mitochondria] -> 20-COOH-LTB4 [mitochondria] + 2 H+ [mitochondria] + NADH [mitochondria]
   Genes: ALDH3A2

225. (arm)
   20-COOH-LTB4 + 2 H+ + NADH -> pmet_HMR_1133  (mitochondria)
   Genes: ALDH3A2 or ALDH1B1 or ALDH9A1

226. (No1)
   1.1574e-06 prot_P51648 [extracellular] + pmet_HMR_1133 [mitochondria] -> 20-oxo-LTB4 [mitochondria] + H2O [mitochondria] + NAD+ [mitochondria]
   Genes: ALDH3A2

227. (No2)
   1.1574e-06 prot_P30837 [extracellular] + pmet_HMR_1133 [mitochondria] -> 20-oxo-LTB4 [mitochondria] + H2O [mitochondria] + NAD+ [mitochondria]
   Genes: ALDH1B1

228. (No3)
   1.1574e-06 prot_P49189 [extracellular] + pmet_HMR_1133 [mitochondria] -> 20-oxo-LTB4 [mitochondria] + H2O [mitochondria] + NAD+ [mitochondria]
   Genes: ALDH9A1

229. (arm)
   20-COOH-LTB4 + ATP + CoA -> pmet_HMR_1249  (mitochondria)
   Genes: ACSL4 or ACSL3 or SLC27A2 or ACSL1 or ACSL5

230. (No1)
   0.0095785 prot_O60488 [extracellular] + pmet_HMR_1249 [mitochondria] -> 20-CoA-20-oxo-LTB4 [mitochondria] + AMP [mitochondria] + PPi [mitochondria]
   Genes: ACSL4

231. (arm)
   20-CoA-20-oxo-LTB4 + O2 -> pmet_HMR_1253  (mitochondria)
   Genes: ACOX3 or ACOX1

232. (No1)
   12.8601 prot_O15254 [extracellular] + pmet_HMR_1253 [mitochondria] -> (18E)-20-oxo-20-CoA-LTB4 [mitochondria] + H2O2 [mitochondria]
   Genes: ACOX3

233. (No1)
   (18E)-20-oxo-20-CoA-LTB4 [mitochondria] + H2O [mitochondria] + 4.9017e-08 prot_P30084 [extracellular] + 4.9017e-08 prot_P40939 [extracellular] + 4.9017e-08 prot_Q08426 [extracellular] -> 20-CoA-20-oxo-18r-hydroxy-LTB4 [mitochondria]
   Genes: HADHA and EHHADH and ECHS1

234. (No1)
   20-CoA-20-oxo-18r-hydroxy-LTB4 [mitochondria] + NAD+ [mitochondria] + 1.5288e-07 prot_P40939 [extracellular] + 1.5288e-07 prot_Q16836 [extracellular] + 1.5288e-07 prot_Q99714 [extracellular] -> 18,20-dioxo-20-CoA-LTB4 [mitochondria] + H+ [mitochondria] + NADH [mitochondria]
   Genes: HSD17B10 and HADHA and HADH

235. (No1)
   18,20-dioxo-20-CoA-LTB4 [mitochondria] + CoA [mitochondria] + 1.8769e-05 prot_P40939 [extracellular] + 1.8769e-05 prot_P42765 [extracellular] + 1.8769e-05 prot_P55084 [extracellular] -> 18-CoA-18-oxo-dinor-LTB4 [mitochondria] + acetyl-CoA [mitochondria]
   Genes: HADHA and HADHB and ACAA2

236. (No1)
   18-CoA-18-oxo-dinor-LTB4 [mitochondria] + H2O [mitochondria] + 8.4175e-07 prot_O00154 [extracellular] -> CoA [mitochondria] + H+ [mitochondria] + omega-carboxy-trinor-LTB4 [mitochondria]
   Genes: ACOT7

237. (No2)
   12.8601 prot_Q15067 [extracellular] + pmet_HMR_1253 [mitochondria] -> (18E)-20-oxo-20-CoA-LTB4 [mitochondria] + H2O2 [mitochondria]
   Genes: ACOX1

238. (reversible) (arm)
   20-CoA-20-oxo-LTB4 + AMP + PPi -> pmet_HMR_1249_REV  (mitochondria)
   Genes: ACSL4 or ACSL3 or SLC27A2 or ACSL1 or ACSL5

239. (reversible) (No1)
   0.00023148 prot_O60488 [extracellular] + pmet_HMR_1249_REV [mitochondria] -> 20-COOH-LTB4 [mitochondria] + ATP [mitochondria] + CoA [mitochondria]
   Genes: ACSL4

240. (reversible) (No2)
   0.00023148 prot_O95573 [extracellular] + pmet_HMR_1249_REV [mitochondria] -> 20-COOH-LTB4 [mitochondria] + ATP [mitochondria] + CoA [mitochondria]
   Genes: ACSL3

241. (reversible) (No3)
   0.00023148 prot_O14975 [extracellular] + pmet_HMR_1249_REV [mitochondria] -> 20-COOH-LTB4 [mitochondria] + ATP [mitochondria] + CoA [mitochondria]
   Genes: SLC27A2

242. (reversible) (No4)
   0.00023148 prot_P33121 [extracellular] + pmet_HMR_1249_REV [mitochondria] -> 20-COOH-LTB4 [mitochondria] + ATP [mitochondria] + CoA [mitochondria]
   Genes: ACSL1

243. (reversible) (No5)
   0.00023148 prot_Q9ULC5 [extracellular] + pmet_HMR_1249_REV [mitochondria] -> 20-COOH-LTB4 [mitochondria] + ATP [mitochondria] + CoA [mitochondria]
   Genes: ACSL5

244. (No2)
   0.0095785 prot_O95573 [extracellular] + pmet_HMR_1249 [mitochondria] -> 20-CoA-20-oxo-LTB4 [mitochondria] + AMP [mitochondria] + PPi [mitochondria]
   Genes: ACSL3

245. (No3)
   0.0095785 prot_O14975 [extracellular] + pmet_HMR_1249 [mitochondria] -> 20-CoA-20-oxo-LTB4 [mitochondria] + AMP [mitochondria] + PPi [mitochondria]
   Genes: SLC27A2

246. (No4)
   0.0095785 prot_P33121 [extracellular] + pmet_HMR_1249 [mitochondria] -> 20-CoA-20-oxo-LTB4 [mitochondria] + AMP [mitochondria] + PPi [mitochondria]
   Genes: ACSL1

247. (No5)
   0.0095785 prot_Q9ULC5 [extracellular] + pmet_HMR_1249 [mitochondria] -> 20-CoA-20-oxo-LTB4 [mitochondria] + AMP [mitochondria] + PPi [mitochondria]
   Genes: ACSL5

248. (reversible) (No2)
   7.9365e-05 prot_P30837 [extracellular] + pmet_HMR_1133_REV [mitochondria] -> 20-COOH-LTB4 [mitochondria] + 2 H+ [mitochondria] + NADH [mitochondria]
   Genes: ALDH1B1

249. (reversible) (No3)
   7.9365e-05 prot_P49189 [extracellular] + pmet_HMR_1133_REV [mitochondria] -> 20-COOH-LTB4 [mitochondria] + 2 H+ [mitochondria] + NADH [mitochondria]
   Genes: ALDH9A1

250. (No1)
   H+ [endoplasmic reticulum] + leukotriene B4 [endoplasmic reticulum] + NADPH [endoplasmic reticulum] + O2 [endoplasmic reticulum] + 0.0006065 prot_Q9HBI6 [extracellular] -> 20-OH-LTB4 [endoplasmic reticulum] + H2O [endoplasmic reticulum] + NADP+ [endoplasmic reticulum]
   Genes: CYP4F11

251. (No1)
   20-OH-LTB4 [endoplasmic reticulum] + NAD+ [endoplasmic reticulum] + 1.5288e-07 prot_P11766 [extracellular] -> 20-oxo-LTB4 [endoplasmic reticulum] + H+ [endoplasmic reticulum] + NADH [endoplasmic reticulum]
   Genes: ADH5

252. (reversible) (No1)
   20-oxo-LTB4 [endoplasmic reticulum] + H+ [endoplasmic reticulum] + NADH [endoplasmic reticulum] + 5.4466e-07 prot_P11766 [extracellular] -> 20-OH-LTB4 [endoplasmic reticulum] + NAD+ [endoplasmic reticulum]
   Genes: ADH5

253. (No1)
   20-OH-LTB4 [endoplasmic reticulum] + H+ [endoplasmic reticulum] + NADPH [endoplasmic reticulum] + O2 [endoplasmic reticulum] + 0.0006065 prot_Q9HBI6 [extracellular] -> 20-dihydroxy-LTB4 [endoplasmic reticulum] + H2O [endoplasmic reticulum] + NADP+ [endoplasmic reticulum]
   Genes: CYP4F11

254. (No1)
   20-dihydroxy-LTB4 [endoplasmic reticulum] + H+ [endoplasmic reticulum] + NADPH [endoplasmic reticulum] + O2 [endoplasmic reticulum] + 0.0006065 prot_Q9HBI6 [extracellular] -> 20-trihydroxy-LTB4 [endoplasmic reticulum] + H2O [endoplasmic reticulum] + NADP+ [endoplasmic reticulum]
   Genes: CYP4F11

255. (reversible) (arm)
   20-oxo-LTB4 + H2O + NAD+ -> pmet_HMR_1134_REV  (endoplasmic reticulum)
   Genes: ALDH3A2 or ALDH1B1 or ALDH9A1

256. (reversible) (No1)
   7.9365e-05 prot_P51648 [extracellular] + pmet_HMR_1134_REV [endoplasmic reticulum] -> 20-COOH-LTB4 [endoplasmic reticulum] + 2 H+ [endoplasmic reticulum] + NADH [endoplasmic reticulum]
   Genes: ALDH3A2

257. (arm)
   20-COOH-LTB4 + 2 H+ + NADH -> pmet_HMR_1134  (endoplasmic reticulum)
   Genes: ALDH3A2 or ALDH1B1 or ALDH9A1

258. (No1)
   1.1574e-06 prot_P51648 [extracellular] + pmet_HMR_1134 [endoplasmic reticulum] -> 20-oxo-LTB4 [endoplasmic reticulum] + H2O [endoplasmic reticulum] + NAD+ [endoplasmic reticulum]
   Genes: ALDH3A2

259. (No2)
   1.1574e-06 prot_P30837 [extracellular] + pmet_HMR_1134 [endoplasmic reticulum] -> 20-oxo-LTB4 [endoplasmic reticulum] + H2O [endoplasmic reticulum] + NAD+ [endoplasmic reticulum]
   Genes: ALDH1B1

260. (No3)
   1.1574e-06 prot_P49189 [extracellular] + pmet_HMR_1134 [endoplasmic reticulum] -> 20-oxo-LTB4 [endoplasmic reticulum] + H2O [endoplasmic reticulum] + NAD+ [endoplasmic reticulum]
   Genes: ALDH9A1

261. (arm)
   20-COOH-LTB4 + ATP + CoA -> pmet_HMR_1250  (endoplasmic reticulum)
   Genes: ACSL4 or ACSL3 or SLC27A2 or ACSL1 or ACSL5

262. (No1)
   0.0095785 prot_O60488 [extracellular] + pmet_HMR_1250 [endoplasmic reticulum] -> 20-CoA-20-oxo-LTB4 [endoplasmic reticulum] + AMP [endoplasmic reticulum] + PPi [endoplasmic reticulum]
   Genes: ACSL4

263. (reversible) (arm)
   20-CoA-20-oxo-LTB4 + AMP + PPi -> pmet_HMR_1250_REV  (endoplasmic reticulum)
   Genes: ACSL4 or ACSL3 or SLC27A2 or ACSL1 or ACSL5

264. (reversible) (No1)
   0.00023148 prot_O60488 [extracellular] + pmet_HMR_1250_REV [endoplasmic reticulum] -> 20-COOH-LTB4 [endoplasmic reticulum] + ATP [endoplasmic reticulum] + CoA [endoplasmic reticulum]
   Genes: ACSL4

265. (reversible) (No2)
   0.00023148 prot_O95573 [extracellular] + pmet_HMR_1250_REV [endoplasmic reticulum] -> 20-COOH-LTB4 [endoplasmic reticulum] + ATP [endoplasmic reticulum] + CoA [endoplasmic reticulum]
   Genes: ACSL3

266. (reversible) (No3)
   0.00023148 prot_O14975 [extracellular] + pmet_HMR_1250_REV [endoplasmic reticulum] -> 20-COOH-LTB4 [endoplasmic reticulum] + ATP [endoplasmic reticulum] + CoA [endoplasmic reticulum]
   Genes: SLC27A2

267. (reversible) (No4)
   0.00023148 prot_P33121 [extracellular] + pmet_HMR_1250_REV [endoplasmic reticulum] -> 20-COOH-LTB4 [endoplasmic reticulum] + ATP [endoplasmic reticulum] + CoA [endoplasmic reticulum]
   Genes: ACSL1

268. (reversible) (No5)
   0.00023148 prot_Q9ULC5 [extracellular] + pmet_HMR_1250_REV [endoplasmic reticulum] -> 20-COOH-LTB4 [endoplasmic reticulum] + ATP [endoplasmic reticulum] + CoA [endoplasmic reticulum]
   Genes: ACSL5

269. (No2)
   0.0095785 prot_O95573 [extracellular] + pmet_HMR_1250 [endoplasmic reticulum] -> 20-CoA-20-oxo-LTB4 [endoplasmic reticulum] + AMP [endoplasmic reticulum] + PPi [endoplasmic reticulum]
   Genes: ACSL3

270. (No3)
   0.0095785 prot_O14975 [extracellular] + pmet_HMR_1250 [endoplasmic reticulum] -> 20-CoA-20-oxo-LTB4 [endoplasmic reticulum] + AMP [endoplasmic reticulum] + PPi [endoplasmic reticulum]
   Genes: SLC27A2

271. (No4)
   0.0095785 prot_P33121 [extracellular] + pmet_HMR_1250 [endoplasmic reticulum] -> 20-CoA-20-oxo-LTB4 [endoplasmic reticulum] + AMP [endoplasmic reticulum] + PPi [endoplasmic reticulum]
   Genes: ACSL1

272. (No5)
   0.0095785 prot_Q9ULC5 [extracellular] + pmet_HMR_1250 [endoplasmic reticulum] -> 20-CoA-20-oxo-LTB4 [endoplasmic reticulum] + AMP [endoplasmic reticulum] + PPi [endoplasmic reticulum]
   Genes: ACSL5

273. (reversible) (No2)
   7.9365e-05 prot_P30837 [extracellular] + pmet_HMR_1134_REV [endoplasmic reticulum] -> 20-COOH-LTB4 [endoplasmic reticulum] + 2 H+ [endoplasmic reticulum] + NADH [endoplasmic reticulum]
   Genes: ALDH1B1

274. (reversible) (No3)
   7.9365e-05 prot_P49189 [extracellular] + pmet_HMR_1134_REV [endoplasmic reticulum] -> 20-COOH-LTB4 [endoplasmic reticulum] + 2 H+ [endoplasmic reticulum] + NADH [endoplasmic reticulum]
   Genes: ALDH9A1

275. (arm)
   20-COOH-10,11-dihydro-LTB4 + NADP+ -> pmet_HMR_1245  (mitochondria)
   Genes: DHRS4 or CBR1 or CBR3

276. (No1)
   1.1431e-06 prot_Q9BTZ2 [extracellular] + pmet_HMR_1245 [mitochondria] -> 20-COOH-LTB4 [mitochondria] + H+ [mitochondria] + NADPH [mitochondria]
   Genes: DHRS4

277. (No2)
   1.1431e-06 prot_P16152 [extracellular] + pmet_HMR_1245 [mitochondria] -> 20-COOH-LTB4 [mitochondria] + H+ [mitochondria] + NADPH [mitochondria]
   Genes: CBR1

278. (No3)
   1.1431e-06 prot_O75828 [extracellular] + pmet_HMR_1245 [mitochondria] -> 20-COOH-LTB4 [mitochondria] + H+ [mitochondria] + NADPH [mitochondria]
   Genes: CBR3

279. (arm)
   20-COOH-10,11-dihydro-LTB4 + NADP+ -> pmet_HMR_1246  (peroxisome)
   Genes: DHRS4 or CBR1 or CBR3

280. (No1)
   1.1431e-06 prot_Q9BTZ2 [extracellular] + pmet_HMR_1246 [peroxisome] -> 20-COOH-LTB4 [peroxisome] + H+ [peroxisome] + NADPH [peroxisome]
   Genes: DHRS4

281. (arm)
   20-COOH-LTB4 + ATP + CoA -> pmet_HMR_1251  (peroxisome)
   Genes: ACSL4 or ACSL3 or SLC27A2 or ACSL1 or ACSL5

282. (No1)
   0.0095785 prot_O60488 [extracellular] + pmet_HMR_1251 [peroxisome] -> 20-CoA-20-oxo-LTB4 [peroxisome] + AMP [peroxisome] + PPi [peroxisome]
   Genes: ACSL4

283. (arm)
   20-CoA-20-oxo-LTB4 + O2 -> pmet_HMR_1254  (peroxisome)
   Genes: ACOX3 or ACOX1

284. (No1)
   12.8601 prot_O15254 [extracellular] + pmet_HMR_1254 [peroxisome] -> (18E)-20-oxo-20-CoA-LTB4 [peroxisome] + H2O2 [peroxisome]
   Genes: ACOX3

285. (No1)
   (18E)-20-oxo-20-CoA-LTB4 [peroxisome] + H2O [peroxisome] + 1.5288e-07 prot_P40939 [extracellular] + 1.5288e-07 prot_Q08426 [extracellular] + 1.5288e-07 prot_P42126 [extracellular] + 1.5288e-07 prot_O75521 [extracellular] -> 20-CoA-20-oxo-18r-hydroxy-LTB4 [peroxisome]
   Genes: HADHA and EHHADH and ECI1 and ECI2

286. (No1)
   20-CoA-20-oxo-18r-hydroxy-LTB4 [peroxisome] + NAD+ [peroxisome] + 1.5288e-07 prot_Q08426 [extracellular] + 1.5288e-07 prot_P09110 [extracellular] + 1.5288e-07 prot_P51659 [extracellular] -> 18,20-dioxo-20-CoA-LTB4 [peroxisome] + H+ [peroxisome] + NADH [peroxisome]
   Genes: ACAA1 and EHHADH and HSD17B4

287. (No1)
   18,20-dioxo-20-CoA-LTB4 [peroxisome] + CoA [peroxisome] + 1.8769e-05 prot_P09110 [extracellular] + 1.8769e-05 prot_Q9ULV0 [extracellular] -> 18-CoA-18-oxo-dinor-LTB4 [peroxisome] + acetyl-CoA [peroxisome]
   Genes: ACAA1 and MYO5B

288. (No1)
   18-CoA-18-oxo-dinor-LTB4 [peroxisome] + H2O [peroxisome] + 8.4175e-07 prot_O00154 [extracellular] -> CoA [peroxisome] + H+ [peroxisome] + omega-carboxy-trinor-LTB4 [peroxisome]
   Genes: ACOT7

289. (No2)
   12.8601 prot_Q15067 [extracellular] + pmet_HMR_1254 [peroxisome] -> (18E)-20-oxo-20-CoA-LTB4 [peroxisome] + H2O2 [peroxisome]
   Genes: ACOX1

290. (reversible) (arm)
   20-CoA-20-oxo-LTB4 + AMP + PPi -> pmet_HMR_1251_REV  (peroxisome)
   Genes: ACSL4 or ACSL3 or SLC27A2 or ACSL1 or ACSL5

291. (reversible) (No1)
   0.00023148 prot_O60488 [extracellular] + pmet_HMR_1251_REV [peroxisome] -> 20-COOH-LTB4 [peroxisome] + ATP [peroxisome] + CoA [peroxisome]
   Genes: ACSL4

292. (reversible) (No2)
   0.00023148 prot_O95573 [extracellular] + pmet_HMR_1251_REV [peroxisome] -> 20-COOH-LTB4 [peroxisome] + ATP [peroxisome] + CoA [peroxisome]
   Genes: ACSL3

293. (reversible) (No3)
   0.00023148 prot_O14975 [extracellular] + pmet_HMR_1251_REV [peroxisome] -> 20-COOH-LTB4 [peroxisome] + ATP [peroxisome] + CoA [peroxisome]
   Genes: SLC27A2

294. (reversible) (No4)
   0.00023148 prot_P33121 [extracellular] + pmet_HMR_1251_REV [peroxisome] -> 20-COOH-LTB4 [peroxisome] + ATP [peroxisome] + CoA [peroxisome]
   Genes: ACSL1

295. (reversible) (No5)
   0.00023148 prot_Q9ULC5 [extracellular] + pmet_HMR_1251_REV [peroxisome] -> 20-COOH-LTB4 [peroxisome] + ATP [peroxisome] + CoA [peroxisome]
   Genes: ACSL5

296. (No2)
   0.0095785 prot_O95573 [extracellular] + pmet_HMR_1251 [peroxisome] -> 20-CoA-20-oxo-LTB4 [peroxisome] + AMP [peroxisome] + PPi [peroxisome]
   Genes: ACSL3

297. (No3)
   0.0095785 prot_O14975 [extracellular] + pmet_HMR_1251 [peroxisome] -> 20-CoA-20-oxo-LTB4 [peroxisome] + AMP [peroxisome] + PPi [peroxisome]
   Genes: SLC27A2

298. (No4)
   0.0095785 prot_P33121 [extracellular] + pmet_HMR_1251 [peroxisome] -> 20-CoA-20-oxo-LTB4 [peroxisome] + AMP [peroxisome] + PPi [peroxisome]
   Genes: ACSL1

299. (No5)
   0.0095785 prot_Q9ULC5 [extracellular] + pmet_HMR_1251 [peroxisome] -> 20-CoA-20-oxo-LTB4 [peroxisome] + AMP [peroxisome] + PPi [peroxisome]
   Genes: ACSL5

300. (No2)
   1.1431e-06 prot_P16152 [extracellular] + pmet_HMR_1246 [peroxisome] -> 20-COOH-LTB4 [peroxisome] + H+ [peroxisome] + NADPH [peroxisome]
   Genes: CBR1

301. (No3)
   1.1431e-06 prot_O75828 [extracellular] + pmet_HMR_1246 [peroxisome] -> 20-COOH-LTB4 [peroxisome] + H+ [peroxisome] + NADPH [peroxisome]
   Genes: CBR3

302. HMR_1186
   5-oxo-(6E)-12-epi-LTB4 -> 5-oxo-12-HETE  (cytosol)

303. (reversible)
   5-oxo-12-HETE -> 5-oxo-(6E)-12-epi-LTB4  (cytosol)

304. (arm)
   5-oxo-(6E)-12-epi-LTB4 + H+ + NADPH -> pmet_HMR_1190  (cytosol)
   Genes: DHRS4 or CBR1 or CBR3

305. (No1)
   1.5518e-06 prot_Q9BTZ2 [extracellular] + pmet_HMR_1190 [cytosol] -> 6-trans-12-epi-LTB4 [cytosol] + NADP+ [cytosol]
   Genes: DHRS4

306. (reversible) (arm)
   6-trans-12-epi-LTB4 + NADP+ -> pmet_HMR_1190_REV  (cytosol)
   Genes: DHRS4 or CBR1 or CBR3

307. (reversible) (No1)
   1.1431e-06 prot_Q9BTZ2 [extracellular] + pmet_HMR_1190_REV [cytosol] -> 5-oxo-(6E)-12-epi-LTB4 [cytosol] + H+ [cytosol] + NADPH [cytosol]
   Genes: DHRS4

308. (arm)
   5-oxo-(6E)-12-epi-LTB4 + H+ + NADPH -> pmet_HMR_1193  (cytosol)
   Genes: CYP2D6 or CYP1A1 or CYP4F11 or CYP3A7-CYP3A51P

309. (No1)
   2.1786e-05 prot_P10635 [extracellular] + pmet_HMR_1193 [cytosol] -> 6,7-dihydro-5-oxo-12-epi-LTB4 [cytosol] + NADP+ [cytosol]
   Genes: CYP2D6

310. (reversible) (arm)
   6,7-dihydro-5-oxo-12-epi-LTB4 + NADP+ -> pmet_HMR_1193_REV  (cytosol)
   Genes: CYP2D6 or CYP1A1 or CYP4F11 or CYP3A7-CYP3A51P

311. (reversible) (No1)
   2.2694e-06 prot_P10635 [extracellular] + pmet_HMR_1193_REV [cytosol] -> 5-oxo-(6E)-12-epi-LTB4 [cytosol] + H+ [cytosol] + NADPH [cytosol]
   Genes: CYP2D6

312. (reversible) (No2)
   2.2694e-06 prot_P04798 [extracellular] + pmet_HMR_1193_REV [cytosol] -> 5-oxo-(6E)-12-epi-LTB4 [cytosol] + H+ [cytosol] + NADPH [cytosol]
   Genes: CYP1A1

313. (reversible) (No3)
   6.5669e-06 prot_Q9HBI6 [extracellular] + pmet_HMR_1193_REV [cytosol] -> 5-oxo-(6E)-12-epi-LTB4 [cytosol] + H+ [cytosol] + NADPH [cytosol]
   Genes: CYP4F11

314. (reversible) (arm)
   6,7-dihydro-5-oxo-12-epi-LTB4 + ATP + CoA -> pmet_HMR_1200_REV  (cytosol)
   Genes: ACSL4 or ACSL3 or SLC27A2 or ACSL1 or ACSL5

315. (reversible) (No1)
   0.0095785 prot_O60488 [extracellular] + pmet_HMR_1200_REV [cytosol] -> 5-oxo-12(S)-hydroxy-eicosa-(8E,10E,14Z)-trienoyl-CoA [cytosol] + AMP [cytosol] + PPi [cytosol]
   Genes: ACSL4

316. (arm)
   5-oxo-12(S)-hydroxy-eicosa-(8E,10E,14Z)-trienoyl-CoA + AMP + PPi -> pmet_HMR_1200  (cytosol)
   Genes: ACSL4 or ACSL3 or SLC27A2 or ACSL1 or ACSL5

317. (No1)
   0.00023148 prot_O60488 [extracellular] + pmet_HMR_1200 [cytosol] -> 6,7-dihydro-5-oxo-12-epi-LTB4 [cytosol] + ATP [cytosol] + CoA [cytosol]
   Genes: ACSL4

318. (No2)
   0.00023148 prot_O95573 [extracellular] + pmet_HMR_1200 [cytosol] -> 6,7-dihydro-5-oxo-12-epi-LTB4 [cytosol] + ATP [cytosol] + CoA [cytosol]
   Genes: ACSL3

319. (No3)
   0.00023148 prot_O14975 [extracellular] + pmet_HMR_1200 [cytosol] -> 6,7-dihydro-5-oxo-12-epi-LTB4 [cytosol] + ATP [cytosol] + CoA [cytosol]
   Genes: SLC27A2

320. (No4)
   0.00023148 prot_P33121 [extracellular] + pmet_HMR_1200 [cytosol] -> 6,7-dihydro-5-oxo-12-epi-LTB4 [cytosol] + ATP [cytosol] + CoA [cytosol]
   Genes: ACSL1

321. (No5)
   0.00023148 prot_Q9ULC5 [extracellular] + pmet_HMR_1200 [cytosol] -> 6,7-dihydro-5-oxo-12-epi-LTB4 [cytosol] + ATP [cytosol] + CoA [cytosol]
   Genes: ACSL5

322. (reversible) (No2)
   0.0095785 prot_O95573 [extracellular] + pmet_HMR_1200_REV [cytosol] -> 5-oxo-12(S)-hydroxy-eicosa-(8E,10E,14Z)-trienoyl-CoA [cytosol] + AMP [cytosol] + PPi [cytosol]
   Genes: ACSL3

323. (reversible) (No3)
   0.0095785 prot_O14975 [extracellular] + pmet_HMR_1200_REV [cytosol] -> 5-oxo-12(S)-hydroxy-eicosa-(8E,10E,14Z)-trienoyl-CoA [cytosol] + AMP [cytosol] + PPi [cytosol]
   Genes: SLC27A2

324. (reversible) (No4)
   0.0095785 prot_P33121 [extracellular] + pmet_HMR_1200_REV [cytosol] -> 5-oxo-12(S)-hydroxy-eicosa-(8E,10E,14Z)-trienoyl-CoA [cytosol] + AMP [cytosol] + PPi [cytosol]
   Genes: ACSL1

325. (reversible) (No5)
   0.0095785 prot_Q9ULC5 [extracellular] + pmet_HMR_1200_REV [cytosol] -> 5-oxo-12(S)-hydroxy-eicosa-(8E,10E,14Z)-trienoyl-CoA [cytosol] + AMP [cytosol] + PPi [cytosol]
   Genes: ACSL5

326. (No2)
   2.1786e-05 prot_P04798 [extracellular] + pmet_HMR_1193 [cytosol] -> 6,7-dihydro-5-oxo-12-epi-LTB4 [cytosol] + NADP+ [cytosol]
   Genes: CYP1A1

327. (No3)
   0.0006065 prot_Q9HBI6 [extracellular] + pmet_HMR_1193 [cytosol] -> 6,7-dihydro-5-oxo-12-epi-LTB4 [cytosol] + NADP+ [cytosol]
   Genes: CYP4F11

328. (reversible) (No2)
   1.1431e-06 prot_P16152 [extracellular] + pmet_HMR_1190_REV [cytosol] -> 5-oxo-(6E)-12-epi-LTB4 [cytosol] + H+ [cytosol] + NADPH [cytosol]
   Genes: CBR1

329. (reversible) (No3)
   1.1431e-06 prot_O75828 [extracellular] + pmet_HMR_1190_REV [cytosol] -> 5-oxo-(6E)-12-epi-LTB4 [cytosol] + H+ [cytosol] + NADPH [cytosol]
   Genes: CBR3

330. (No2)
   1.5518e-06 prot_P16152 [extracellular] + pmet_HMR_1190 [cytosol] -> 6-trans-12-epi-LTB4 [cytosol] + NADP+ [cytosol]
   Genes: CBR1

331. (No3)
   1.5518e-06 prot_O75828 [extracellular] + pmet_HMR_1190 [cytosol] -> 6-trans-12-epi-LTB4 [cytosol] + NADP+ [cytosol]
   Genes: CBR3

332. HMR_1241
   10,11-dihydro-20-trihydroxy-LTB4 -> 20-COOH-10,11-dihydro-LTB4 + H+ + H2O  (cytosol)

333. (reversible)
   20-COOH-10,11-dihydro-LTB4 + H+ + H2O -> 10,11-dihydro-20-trihydroxy-LTB4  (cytosol)

334. (arm)
   20-COOH-10,11-dihydro-LTB4 + NADP+ -> pmet_HMR_1244  (cytosol)
   Genes: DHRS4 or CBR1 or CBR3

335. (No1)
   1.1431e-06 prot_Q9BTZ2 [extracellular] + pmet_HMR_1244 [cytosol] -> 20-COOH-LTB4 [cytosol] + H+ [cytosol] + NADPH [cytosol]
   Genes: DHRS4

336. (arm)
   20-COOH-LTB4 + 2 H+ + NADH -> pmet_HMR_1132  (cytosol)
   Genes: ALDH3A2 or ALDH1B1 or ALDH9A1

337. (No1)
   1.1574e-06 prot_P51648 [extracellular] + pmet_HMR_1132 [cytosol] -> 20-oxo-LTB4 [cytosol] + H2O [cytosol] + NAD+ [cytosol]
   Genes: ALDH3A2

338. (reversible) (No1)
   20-oxo-LTB4 [cytosol] + H+ [cytosol] + NADH [cytosol] + 5.4466e-07 prot_P11766 [extracellular] -> 20-OH-LTB4 [cytosol] + NAD+ [cytosol]
   Genes: ADH5

339. (No1)
   20-OH-LTB4 [cytosol] + NAD+ [cytosol] + 1.5288e-07 prot_P11766 [extracellular] -> 20-oxo-LTB4 [cytosol] + H+ [cytosol] + NADH [cytosol]
   Genes: ADH5

340. (reversible) (arm)
   20-oxo-LTB4 + H2O + NAD+ -> pmet_HMR_1132_REV  (cytosol)
   Genes: ALDH3A2 or ALDH1B1 or ALDH9A1

341. (reversible) (No1)
   7.9365e-05 prot_P51648 [extracellular] + pmet_HMR_1132_REV [cytosol] -> 20-COOH-LTB4 [cytosol] + 2 H+ [cytosol] + NADH [cytosol]
   Genes: ALDH3A2

342. (arm)
   20-COOH-LTB4 + ATP + CoA -> pmet_HMR_1248  (cytosol)
   Genes: ACSL4 or ACSL3 or SLC27A2 or ACSL1 or ACSL5

343. (No1)
   0.0095785 prot_O60488 [extracellular] + pmet_HMR_1248 [cytosol] -> 20-CoA-20-oxo-LTB4 [cytosol] + AMP [cytosol] + PPi [cytosol]
   Genes: ACSL4

344. (reversible) (arm)
   20-CoA-20-oxo-LTB4 + AMP + PPi -> pmet_HMR_1248_REV  (cytosol)
   Genes: ACSL4 or ACSL3 or SLC27A2 or ACSL1 or ACSL5

345. (reversible) (No1)
   0.00023148 prot_O60488 [extracellular] + pmet_HMR_1248_REV [cytosol] -> 20-COOH-LTB4 [cytosol] + ATP [cytosol] + CoA [cytosol]
   Genes: ACSL4

346. (reversible) (No2)
   0.00023148 prot_O95573 [extracellular] + pmet_HMR_1248_REV [cytosol] -> 20-COOH-LTB4 [cytosol] + ATP [cytosol] + CoA [cytosol]
   Genes: ACSL3

347. (reversible) (No3)
   0.00023148 prot_O14975 [extracellular] + pmet_HMR_1248_REV [cytosol] -> 20-COOH-LTB4 [cytosol] + ATP [cytosol] + CoA [cytosol]
   Genes: SLC27A2

348. (reversible) (No4)
   0.00023148 prot_P33121 [extracellular] + pmet_HMR_1248_REV [cytosol] -> 20-COOH-LTB4 [cytosol] + ATP [cytosol] + CoA [cytosol]
   Genes: ACSL1

349. (reversible) (No5)
   0.00023148 prot_Q9ULC5 [extracellular] + pmet_HMR_1248_REV [cytosol] -> 20-COOH-LTB4 [cytosol] + ATP [cytosol] + CoA [cytosol]
   Genes: ACSL5

350. (No2)
   0.0095785 prot_O95573 [extracellular] + pmet_HMR_1248 [cytosol] -> 20-CoA-20-oxo-LTB4 [cytosol] + AMP [cytosol] + PPi [cytosol]
   Genes: ACSL3

351. (No3)
   0.0095785 prot_O14975 [extracellular] + pmet_HMR_1248 [cytosol] -> 20-CoA-20-oxo-LTB4 [cytosol] + AMP [cytosol] + PPi [cytosol]
   Genes: SLC27A2

352. (No4)
   0.0095785 prot_P33121 [extracellular] + pmet_HMR_1248 [cytosol] -> 20-CoA-20-oxo-LTB4 [cytosol] + AMP [cytosol] + PPi [cytosol]
   Genes: ACSL1

353. (No5)
   0.0095785 prot_Q9ULC5 [extracellular] + pmet_HMR_1248 [cytosol] -> 20-CoA-20-oxo-LTB4 [cytosol] + AMP [cytosol] + PPi [cytosol]
   Genes: ACSL5

354. (reversible) (No2)
   7.9365e-05 prot_P30837 [extracellular] + pmet_HMR_1132_REV [cytosol] -> 20-COOH-LTB4 [cytosol] + 2 H+ [cytosol] + NADH [cytosol]
   Genes: ALDH1B1

355. (reversible) (No3)
   7.9365e-05 prot_P49189 [extracellular] + pmet_HMR_1132_REV [cytosol] -> 20-COOH-LTB4 [cytosol] + 2 H+ [cytosol] + NADH [cytosol]
   Genes: ALDH9A1

356. (No1)
   20-OH-LTB4 [cytosol] + H+ [cytosol] + NADPH [cytosol] + O2 [cytosol] + 0.0006065 prot_Q9HBI6 [extracellular] -> 20-dihydroxy-LTB4 [cytosol] + H2O [cytosol] + NADP+ [cytosol]
   Genes: CYP4F11

357. (No1)
   20-dihydroxy-LTB4 [cytosol] + H+ [cytosol] + NADPH [cytosol] + O2 [cytosol] + 0.0006065 prot_Q9HBI6 [extracellular] -> 20-trihydroxy-LTB4 [cytosol] + H2O [cytosol] + NADP+ [cytosol]
   Genes: CYP4F11

358. (No2)
   1.1574e-06 prot_P30837 [extracellular] + pmet_HMR_1132 [cytosol] -> 20-oxo-LTB4 [cytosol] + H2O [cytosol] + NAD+ [cytosol]
   Genes: ALDH1B1

359. (No3)
   1.1574e-06 prot_P49189 [extracellular] + pmet_HMR_1132 [cytosol] -> 20-oxo-LTB4 [cytosol] + H2O [cytosol] + NAD+ [cytosol]
   Genes: ALDH9A1

360. (No2)
   1.1431e-06 prot_P16152 [extracellular] + pmet_HMR_1244 [cytosol] -> 20-COOH-LTB4 [cytosol] + H+ [cytosol] + NADPH [cytosol]
   Genes: CBR1

361. (No3)
   1.1431e-06 prot_O75828 [extracellular] + pmet_HMR_1244 [cytosol] -> 20-COOH-LTB4 [cytosol] + H+ [cytosol] + NADPH [cytosol]
   Genes: CBR3

362. (arm)
   H2O + leukotriene A4 -> pmet_HMR_1080  (cytosol)
   Genes: LTA4H or RNPEP

363. (No1)
   0.00013355 prot_P09960 [extracellular] + pmet_HMR_1080 [cytosol] -> leukotriene B4 [cytosol]
   Genes: LTA4H

364. (arm)
   leukotriene B4 + NAD+ -> pmet_HMR_1100  (cytosol)
   Genes: DHRS4 or CBR1 or CBR3

365. (No1)
   1.1292e-06 prot_Q9BTZ2 [extracellular] + pmet_HMR_1100 [cytosol] -> 12-keto-LTB4 [cytosol] + H+ [cytosol] + NADH [cytosol]
   Genes: DHRS4

366. (No1)
   12-keto-LTB4 [cytosol] + H+ [cytosol] + NADPH [cytosol] + O2 [cytosol] + 0.0006065 prot_Q9HBI6 [extracellular] -> 12-oxo-20-hydroxy-LTB4 [cytosol] + H2O [cytosol] + NADP+ [cytosol]
   Genes: CYP4F11

367. (No1)
   12-oxo-20-hydroxy-LTB4 [cytosol] + H+ [cytosol] + NADPH [cytosol] + O2 [cytosol] + 0.0006065 prot_Q9HBI6 [extracellular] -> 12-oxo-20-dihydroxy-LTB4 [cytosol] + H2O [cytosol] + NADP+ [cytosol]
   Genes: CYP4F11

368. (No1)
   12-oxo-20-dihydroxy-LTB4 [cytosol] + H+ [cytosol] + NADPH [cytosol] + O2 [cytosol] + 0.0006065 prot_Q9HBI6 [extracellular] -> 12-oxo-20-trihydroxy-LTB4 [cytosol] + H2O [cytosol] + NADP+ [cytosol]
   Genes: CYP4F11

369. (arm)
   12-keto-LTB4 + GSH -> pmet_HMR_1119  (cytosol)
   Genes: MGST1 or GSTP1 or MGST2 or GSTZ1 or GSTM1 or MGST3 or GSTO1 or GSTM4 or GSTA4 or GSTK1

370. (No1)
   2.0276e-07 prot_P10620 [extracellular] + pmet_HMR_1119 [cytosol] -> 12-oxo-c-LTB3 [cytosol]
   Genes: MGST1

371. (reversible) (arm)
   12-oxo-c-LTB3 -> pmet_HMR_1119_REV  (cytosol)
   Genes: MGST1 or GSTP1 or MGST2 or GSTZ1 or GSTM1 or MGST3 or GSTO1 or GSTM4 or GSTA4 or GSTK1

372. (reversible) (No1)
   2.8935e-08 prot_P10620 [extracellular] + pmet_HMR_1119_REV [cytosol] -> 12-keto-LTB4 [cytosol] + GSH [cytosol]
   Genes: MGST1

373. (arm)
   12-keto-LTB4 + H+ + NADH -> pmet_HMR_1228  (cytosol)
   Genes: PTGR1 or HSD17B12

374. (No1)
   3.7037e-06 prot_Q14914 [extracellular] + pmet_HMR_1228 [cytosol] -> 10,11-dihydro-12-oxo-LTB4 [cytosol] + NAD+ [cytosol]
   Genes: PTGR1

375. (arm)
   10,11-dihydro-12-oxo-LTB4 + H+ + NADPH -> pmet_HMR_1231  (cytosol)
   Genes: DHRS4 or CBR1 or CBR3

376. (No1)
   1.5518e-06 prot_Q9BTZ2 [extracellular] + pmet_HMR_1231 [cytosol] -> 10,11-dihydro-LTB4 [cytosol] + NADP+ [cytosol]
   Genes: DHRS4

377. (No1)
   10,11-dihydro-LTB4 [cytosol] + H+ [cytosol] + NADPH [cytosol] + O2 [cytosol] + 0.0006065 prot_Q9HBI6 [extracellular] -> 20-OH-10,11-dihydro-LTB4 [cytosol] + H2O [cytosol] + NADP+ [cytosol]
   Genes: CYP4F11

378. (No1)
   20-OH-10,11-dihydro-LTB4 [cytosol] + H+ [cytosol] + NADPH [cytosol] + O2 [cytosol] + 0.0006065 prot_Q9HBI6 [extracellular] -> 10,11-dihydro-20-dihydroxy-LTB4 [cytosol] + H2O [cytosol] + NADP+ [cytosol]
   Genes: CYP4F11

379. (No1)
   10,11-dihydro-20-dihydroxy-LTB4 [cytosol] + H+ [cytosol] + NADPH [cytosol] + O2 [cytosol] + 0.0006065 prot_Q9HBI6 [extracellular] -> 10,11-dihydro-20-trihydroxy-LTB4 [cytosol] + H2O [cytosol] + NADP+ [cytosol]
   Genes: CYP4F11